Pathway: Homologous recombination - Campylobacter jejuni RM1221
KEGG pathway cjr03440
Organism: Campylobacter jejuni RM1221 (Prokaryotes > Bacteria > Campylobacterota > Campylobacter)
Genes are placed on KEGG's reference pathway by orthology. The organism may not use every step.
Class: Genetic Information Processing > Replication and repair

Homologous recombination (HR) is essential for the accurate repair of DNA double-strand breaks (DSBs), potentially lethal lesions. HR takes place in the late S-G2 phase of the cell cycle and involves the generation of a single-stranded region of DNA, followed by strand invasion, formation of a Holliday junction, DNA synthesis using the intact strand as a template, branch migration and resolution. It is investigated that RecA/Rad51 family proteins play a central role. The breast cancer susceptibility protein Brca2 and the RecQ helicase BLM (Bloom syndrome mutated) are tumor suppressors that maintain genome integrity, at least in part, through HR.

[Genes]
- recJ (CJE0028): single-stranded-DNA-specific exonuclease RecJ [K07462; EC 3.1.-.-]
- ssb (CJE1214): single-strand binding protein [K03111]
- recR (CJE1399): recombination protein RecR [K06187]
- recA (CJE1845): RecA [K03553]
- ruvA (CJE0890): Holliday junction DNA helicase RuvA [K03550]
- ruvB (CJE1554): Holliday junction DNA helicase RuvB [K03551; EC 5.6.2.4]
- ruvC (CJE1897): crossover junction endodeoxyribonuclease RuvC [K01159; EC 3.1.21.10]
- recG (CJE0514): ATP-dependent DNA helicase RecG [K03655; EC 5.6.2.4]
- CJE1654: ATP-dependent DNA helicase, UvrD/REP family [K03582; EC 3.1.11.5]
- dnaE (CJE0818): DNA polymerase III, alpha subunit [K02337; EC 2.7.7.7]
- dnaN (CJE0002): DNA polymerase III, beta subunit [K02338; EC 2.7.7.7]
- dnaX (CJE1293): DNA polymerase III, gamma/tau subunits [K02343; EC 2.7.7.7]
- CJE0733: conserved hypothetical protein [K02340; EC 2.7.7.7]
- CJE0687: DNA polymerase III, delta prime subunit, homolog [K02341; EC 2.7.7.7]
- CJE0502: exonuclease, DNA polymerase III, epsilon subunit family [K02342; EC 2.7.7.7]
- priA (CJE0782): primosomal protein N' [K04066; EC 5.6.2.4]
